Pentose phosphate pathway in Rickettsia japonica
Subsystem of 35790.36 (emmamglass/PATHGENN), a genome-scale metabolic model of Rickettsia japonica. It holds 4 reactions and 6 genes.
The model file names no subsystems; reactions are grouped by the subsystem or pathway that their identifiers have in BiGG, VMH, KEGG or MetaCyc, so a group may be only a fragment of its pathway.
The model names genes by KEGG entries, such as tid:Thein_0176. These are probably homologs, not this organism's own genes.

- deoxyribose-5-phosphate ⇌ Glyceraldehyde3-phosphate + Acetaldehyde in the cytosol. 2-Deoxy-D-Ribose-5-Phosphate Acetaldehyde-Lyase (D-Glyceraldehyde-3-Phosphate-Forming) (EC 4.1.2.4), encoded by tid:Thein_0176.
- ribose-5-phosphate + ATP ⇌ PRPP + AMP + H+ in the cytosol. 5-phosphoribose pyrophosphorylase (EC 2.7.6.1), encoded by ram:MCE_01240 or rmi:RMB_00530 or rms:RMA_0133.
- ribose-5-phosphate ⇌ D-Ribulose5-phosphate in the cytosol. 5-phosphoribose isomerase (EC 5.3.1.6), encoded by rhe:Rh054_02305.
- Ribose 1-phosphate ⇌ alpha-D-Ribose 5-phosphate in the cytosol. Phosphoglucomutase (EC 5.4.2.2, 5.4.2.7), encoded by scou:SCORR_v1c07590.

Genes: tid:Thein_0176, ram:MCE_01240, rmi:RMB_00530, rms:RMA_0133, rhe:Rh054_02305, scou:SCORR_v1c07590